# Peptidoglycan biosynthesis - Caulobacter sp. NIBR1757
KEGG pathway caub00550
Organism: Caulobacter sp. NIBR1757 (Prokaryotes > Bacteria > Alphaproteobacteria > Caulobacter)
Genes are placed on KEGG's reference pathway by orthology. The organism may not use every step.
Only part of this genome's gene assignments is listed here.
Class: Metabolism > Glycan biosynthesis and metabolism

Reactions:
- UDP-N-acetyl-alpha-D-glucosamine => UDP-N-acetyl-3-(1-carboxyvinyl)-D-glucosamine. Phosphoenolpyruvate + UDP-N-acetyl-alpha-D-glucosamine <=> UDP-N-acetyl-3-(1-carboxyvinyl)-D-glucosamine + Orthophosphate (R00660, EC 2.5.1.7). Catalysed by UDP-N-acetylglucosamine 1-carboxyvinyltransferase: murA (AMEJIAPC_02403).
- UDP-N-acetyl-3-(1-carboxyvinyl)-D-glucosamine => UDP-N-acetylmuramate. UDP-N-acetylmuramate + NAD+ <=> UDP-N-acetyl-3-(1-carboxyvinyl)-D-glucosamine + NADH + H+ (R03191, EC 1.3.1.98). Catalysed by UDP-N-acetylmuramate dehydrogenase: murB (AMEJIAPC_02910).
- UDP-N-acetylmuramate => UDP-N-acetylmuramoyl-L-alanine. ATP + UDP-N-acetylmuramate + L-Alanine <=> ADP + Orthophosphate + UDP-N-acetylmuramoyl-L-alanine (R03193, EC 6.3.2.8). Catalysed by UDP-N-acetylmuramate--alanine ligase: murC (AMEJIAPC_02912).
- UDP-N-acetylmuramoyl-L-alanine => UDP-N-acetylmuramoyl-L-alanyl-D-glutamate. ATP + UDP-N-acetylmuramoyl-L-alanine + D-Glutamate <=> ADP + Orthophosphate + UDP-N-acetylmuramoyl-L-alanyl-D-glutamate (R02783, EC 6.3.2.9). Catalysed by UDP-N-acetylmuramoylalanine--D-glutamate ligase: murD (AMEJIAPC_02917).
- UDP-N-acetylmuramoyl-L-alanyl-gamma-D-glutamyl-L-lysine + D-Alanyl-D-alanine => UDPMurNAc(oyl-L-Ala-D-gamma-Glu-L-Lys-D-Ala-D-Ala). ATP + UDP-N-acetylmuramoyl-L-alanyl-gamma-D-glutamyl-L-lysine + D-Alanyl-D-alanine <=> ADP + Orthophosphate + UDPMurNAc(oyl-L-Ala-D-gamma-Glu-L-Lys-D-Ala-D-Ala) (R04573, EC 6.3.2.10). Catalysed by UDP-N-acetylmuramoyl-tripeptide--D-alanyl-D-alanine ligase: murF (AMEJIAPC_02919).
- UDPMurNAc(oyl-L-Ala-D-gamma-Glu-L-Lys-D-Ala-D-Ala) + di-trans,poly-cis-Undecaprenyl phosphate => MurAc(oyl-L-Ala-D-gamma-Glu-L-Lys-D-Ala-D-Ala)-diphospho-undecaprenol. UDPMurNAc(oyl-L-Ala-D-gamma-Glu-L-Lys-D-Ala-D-Ala) + di-trans,poly-cis-Undecaprenyl phosphate <=> UMP + MurAc(oyl-L-Ala-D-gamma-Glu-L-Lys-D-Ala-D-Ala)-diphospho-undecaprenol (R05629, EC 2.7.8.13). Catalysed by phospho-N-acetylmuramoyl-pentapeptide-transferase: mraY (AMEJIAPC_02918).
- MurAc(oyl-L-Ala-D-gamma-Glu-L-Lys-D-Ala-D-Ala)-diphospho-undecaprenol => Undecaprenyl-diphospho-N-acetylmuramoyl-(N-acetylglucosamine)-L-alanyl-gamma-D-glutamyl-L-lysyl-D-alanyl-D-alanine. MurAc(oyl-L-Ala-D-gamma-Glu-L-Lys-D-Ala-D-Ala)-diphospho-undecaprenol + UDP-N-acetyl-alpha-D-glucosamine <=> Undecaprenyl-diphospho-N-acetylmuramoyl-(N-acetylglucosamine)-L-alanyl-gamma-D-glutamyl-L-lysyl-D-alanyl-D-alanine + UDP (R05662, EC 2.4.1.227). Catalysed by UDP-N-acetylglucosamine--N-acetylmuramyl-(pentapeptide) pyrophosphoryl-undecaprenol N-acetylglucosamine transferase: murG (AMEJIAPC_02915).
- UDP-N-acetylmuramoyl-L-alanyl-D-glutamate => UDP-N-acetylmuramoyl-L-alanyl-gamma-D-glutamyl-meso-2,6-diaminopimelate. ATP + UDP-N-acetylmuramoyl-L-alanyl-D-glutamate + meso-2,6-Diaminoheptanedioate <=> ADP + Orthophosphate + UDP-N-acetylmuramoyl-L-alanyl-gamma-D-glutamyl-meso-2,6-diaminopimelate (R02788, EC 6.3.2.13). Catalysed by UDP-N-acetylmuramoyl-L-alanyl-D-glutamate--2,6-diaminopimelate ligase: murE (AMEJIAPC_02920).
- UDP-N-acetylmuramoyl-L-alanyl-gamma-D-glutamyl-meso-2,6-diaminopimelate + D-Alanyl-D-alanine => UDP-N-acetylmuramoyl-L-alanyl-D-glutamyl-6-carboxy-L-lysyl-D-alanyl-D-alanine. ATP + UDP-N-acetylmuramoyl-L-alanyl-gamma-D-glutamyl-meso-2,6-diaminopimelate + D-Alanyl-D-alanine <=> ADP + Orthophosphate + UDP-N-acetylmuramoyl-L-alanyl-D-glutamyl-6-carboxy-L-lysyl-D-alanyl-D-alanine (R04617, EC 6.3.2.10). Catalysed by UDP-N-acetylmuramoyl-tripeptide--D-alanyl-D-alanine ligase: murF.
- UDP-N-acetylmuramoyl-L-alanyl-D-glutamyl-6-carboxy-L-lysyl-D-alanyl-D-alanine + di-trans,poly-cis-Undecaprenyl phosphate => Undecaprenyl-diphospho-N-acetylmuramoyl-L-alanyl-D-glutamyl-meso-2,6-diaminopimeloyl-D-alanyl-D-alanine. UDP-N-acetylmuramoyl-L-alanyl-D-glutamyl-6-carboxy-L-lysyl-D-alanyl-D-alanine + di-trans,poly-cis-Undecaprenyl phosphate <=> UMP + Undecaprenyl-diphospho-N-acetylmuramoyl-L-alanyl-D-glutamyl-meso-2,6-diaminopimeloyl-D-alanyl-D-alanine (R05630, EC 2.7.8.13). Catalysed by phospho-N-acetylmuramoyl-pentapeptide-transferase: mraY.
- Undecaprenyl-diphospho-N-acetylmuramoyl-L-alanyl-D-glutamyl-meso-2,6-diaminopimeloyl-D-alanyl-D-alanine => Undecaprenyl-diphospho-N-acetylmuramoyl-(N-acetylglucosamine)-L-alanyl-D-glutamyl-meso-2,6-diaminopimeloyl-D-alanyl-D-alanine. Undecaprenyl-diphospho-N-acetylmuramoyl-L-alanyl-D-glutamyl-meso-2,6-diaminopimeloyl-D-alanyl-D-alanine + UDP-N-acetyl-alpha-D-glucosamine <=> Undecaprenyl-diphospho-N-acetylmuramoyl-(N-acetylglucosamine)-L-alanyl-D-glutamyl-meso-2,6-diaminopimeloyl-D-alanyl-D-alanine + UDP (R05032, EC 2.4.1.227). Catalysed by UDP-N-acetylglucosamine--N-acetylmuramyl-(pentapeptide) pyrophosphoryl-undecaprenol N-acetylglucosamine transferase: murG.
- UDP-N-acetyl-3-(1-carboxyvinyl)-D-glucosamine => UDP-N-acetylmuramate. UDP-N-acetylmuramate + NADP+ <=> UDP-N-acetyl-3-(1-carboxyvinyl)-D-glucosamine + NADPH + H+ (R03192, EC 1.3.1.98). Catalysed by UDP-N-acetylmuramate dehydrogenase: murB.
- D-Alanine <=> D-Alanyl-D-alanine. ATP + 2 D-Alanine <=> ADP + Orthophosphate + D-Alanyl-D-alanine (R01150, EC 6.3.2.4). Catalysed by D-alanine-D-alanine ligase: ddlB (AMEJIAPC_02907).
- trans,trans-Farnesyl diphosphate => di-trans,poly-cis-Undecaprenyl diphosphate. trans,trans-Farnesyl diphosphate + 8 Isopentenyl diphosphate <=> di-trans,poly-cis-Undecaprenyl diphosphate + 8 Diphosphate (R06447, EC 2.5.1.31). Catalysed by undecaprenyl diphosphate synthase: uppS (AMEJIAPC_01679).
- di-trans,poly-cis-Undecaprenyl diphosphate => di-trans,poly-cis-Undecaprenyl phosphate. di-trans,poly-cis-Undecaprenyl diphosphate + H2O <=> di-trans,poly-cis-Undecaprenyl phosphate + Orthophosphate (R05627, EC 3.6.1.27). Catalysed by undecaprenyl-diphosphatase: uppP (AMEJIAPC_04143).

Other genes on the map:
- ftsI (AMEJIAPC_02921): cell division protein FtsI (penicillin-binding protein 3) [K03587; EC 3.4.16.4]
- ftsW (AMEJIAPC_02916): peptidoglycan glycosyltransferase [K03588; EC 2.4.99.28]
- mtgA_2 (AMEJIAPC_00687): peptidoglycan glycosyltransferase [K03814; EC 2.4.99.28]
- mtgA_1 (AMEJIAPC_00157): penicillin-binding protein 1A [K05366; EC 2.4.99.28, 3.4.16.4]
- mrcA (AMEJIAPC_02512): penicillin-binding protein 1A [K05366; EC 2.4.99.28, 3.4.16.4]
- mtgA_4 (AMEJIAPC_03130): penicillin-binding protein 1A [K05366; EC 2.4.99.28, 3.4.16.4]
- pbpC (AMEJIAPC_00360): penicillin-binding protein 1C [K05367; EC 2.4.99.28]
- mrdA (AMEJIAPC_02193): penicillin-binding protein 2 [K05515; EC 3.4.16.4]
- mrdB (AMEJIAPC_02194): peptidoglycan glycosyltransferase [K05837; EC 2.4.99.28]
